Cardiolipin Biosynthesis CL(16:0/18:1(11Z)/18:1(11Z)/22:5(7Z,10Z,13Z,16Z,19Z)) (SMP0092641, PW093662)

Organism: Rattus norvegicus
Category: Metabolite Pathway / Metabolic

Description:
Cardiolipin (CL) is an important component of the inner mitochondrial membrane where it constitutes about 20% of the total lipid composition. It is essential for the optimal function of numerous enzymes that are involved in mitochondrial energy metabolism (Wikipedia). Cardiolipin biosynthesis occurs mainly in the mitochondria, but there also exists an alternative synthesis route for CDP-diacylglycerol that takes place in the endoplasmic reticulum. This second route may supplement this pathway. All membrane-localized enzymes are coloured dark green in the image. First, dihydroxyacetone phosphate (or glycerone phosphate) from glycolysis is used by the cytosolic enzyme glycerol-3-phosphate dehydrogenase [NAD(+)] to synthesize sn-glycerol 3-phosphate. Second, the mitochondrial outer membrane enzyme glycerol-3-phosphate acyltransferase esterifies an acyl-group to the sn-1 position of sn-glycerol 3-phosphate to form 1-acyl-sn-glycerol 3-phosphate (lysophosphatidic acid or LPA). Third, the enzyme 1-acyl-sn-glycerol-3-phosphate acyltransferase converts LPA into phosphatidic acid (PA or 1,2-diacyl-sn-glycerol 3-phosphate) by esterifying an acyl-group to the sn-2 position of the glycerol backbone. PA is then transferred to the inner mitochondrial membrane to continue cardiolipin synthesis. Fourth, magnesium-dependent phosphatidate cytidylyltransferase catalyzes the conversion of PA into CDP-diacylglycerol. Fifth, CDP-diacylglycerol--glycerol-3-phosphate 3-phosphatidyltransferase synthesizes phosphatidylglycerophosphate (PGP). Sixth, phosphatidylglycerophosphatase and protein-tyrosine phosphatase dephosphorylates PGP to form phosphatidylglycerol (PG). Last, cardiolipin synthase catalyzes the synthesis of cardiolipin by transferring a phosphatidyl group from a second CDP-diacylglycerol to PG. It requires a divalent metal cation cofactor.

Reactions:
1. NADH + Dihydroxyacetone phosphate + Hydrogen Ion => NAD + Glycerol 3-phosphate; catalyst: Glycerol-3-phosphate dehydrogenase [NAD(+)], cytoplasmic (Gpd1l)
2. Palmityl-CoA + Glycerol 3-phosphate => Coenzyme A + LPA(16:0/0:0); catalyst: Glycerol-3-phosphate acyltransferase 2, mitochondrial (Gpat2)
3. LPA(16:0/0:0) + cis-Vaccenoyl-CoA => Coenzyme A + PA(16:0/18:1(11Z)); catalyst: 1-acylglycerol-3-phosphate O-acyltransferase 1
4. Transport: PA(16:0/18:1(11Z)) [Mitochondrial Outer Membrane] => PA(16:0/18:1(11Z)) [Mitochondrial Inner Membrane]
5. Cytidine triphosphate + PA(16:0/18:1(11Z)) => CDP-DG(16:0/18:1(11Z)) + Pyrophosphate; catalyst: Phosphatidate cytidylyltransferase (Cds2); EC 2.7.7.41
6. CDP-DG(16:0/18:1(11Z)) + Glycerol 3-phosphate => Cytidine monophosphate + PGP(16:0/18:1(11Z)); catalyst: CDP-diacylglycerol--glycerol-3-phosphate 3-phosphatidyltransferase (Pgs1); EC 2.7.8.5
7. Water + PGP(16:0/18:1(11Z)) => PG(16:0/18:1(11Z)) + Phosphate; catalyst: Phosphatidylglycerophosphatase and protein-tyrosine phosphatase 1 (Ptpmt1)
8. CDP-DG(18:1(11Z)/22:5(7Z,10Z,13Z,16Z,19Z)) + PG(16:0/18:1(11Z)) => Cytidine monophosphate + CL(16:0/18:1(11Z)/18:1(11Z)/22:5(7Z,10Z,13Z,16Z,19Z)); catalyst: Cardiolipin synthase (CMP-forming) (Crls1)

Linked pathways:
Glycolysis via Dihydroxyacetone phosphate

Proteins:
Phosphatidate cytidylyltransferase (Cds2, G3V8W2); Phosphatidylglycerophosphatase and protein-tyrosine phosphatase 1 (Ptpmt1, G3V7B6); CDP-diacylglycerol--glycerol-3-phosphate 3-phosphatidyltransferase (Pgs1, D4A5W8); Cardiolipin synthase (CMP-forming) (Crls1, Q5U2V5); Glycerol-3-phosphate dehydrogenase [NAD(+)] (Gpd1l, D3ZAP9); Glycerol-3-phosphate acyltransferase 2, mitochondrial (Gpat2, D3ZI76); 1-acylglycerol-3-phosphate O-acyltransferase 1

Metabolites:
CDP-DG(16:0/18:1(11Z)); CDP-DG(18:1(11Z)/22:5(7Z,10Z,13Z,16Z,19Z)); CL(16:0/18:1(11Z)/18:1(11Z)/22:5(7Z,10Z,13Z,16Z,19Z)); Coenzyme A; Cytidine monophosphate; Cytidine triphosphate; Dihydroxyacetone phosphate; Glycerol 3-phosphate; Hydrogen Ion; LPA(16:0/0:0); NAD; NADH; PA(16:0/18:1(11Z)); PG(16:0/18:1(11Z)); PGP(16:0/18:1(11Z)); Palmityl-CoA; Phosphate; Pyrophosphate; Water; cis-Vaccenoyl-CoA

References:
PMID 15057822, PMID 22673903, PMID 15489334, PMID 15632090